Path2Models BMID000000142303: Isoquinoline alkaloid biosynthesis
Organism: Bifidobacterium animalis subsp. lactis Bi-07
2 reactions and 2 genes.
The model assigns no subsystems; reactions are grouped by the KEGG pathway of their KEGG reaction, so a group may be only a fragment of its pathway. Arrows are two-way because the pipeline did not curate directions.

- 2-oxoglutarate + L-tyrosine zwitterion ⇌ 3-(4-hydroxyphenyl)pyruvate + L-glutamate in the intracellular. L-tyrosine:2-oxoglutarate aminotransferase (EC 2.6.1.1, 2.6.1.5, 2.6.1.57, 2.6.1.9), encoded by W91_0262 or W91_1255.
- H(+) + H2O + dioxygen + L-tyrosine zwitterion ⇌ H(+) + NH4(+) + 3-(4-hydroxyphenyl)pyruvate + hydrogen peroxide in the intracellular. L-Tyrosine:oxygen oxidoreductase (deaminating) (EC 1.4.3.2), encoded by W91_0262 or W91_1255.

Genes: W91_0262, W91_1255